Pentose phosphate pathway in Acinetobacter baumannii NIPH 290
Subsystem of AGORA2 Acinetobacter baumannii NIPH 290, a genome-scale metabolic model of Acinetobacter baumannii NIPH 290, version 2.01. It holds 16 reactions and 15 genes.

1. Deoxyribokinase (DRBK), EC 2.7.1.15
   ATP + 2-deoxy-D-ribose => 2-deoxy-D-ribose 5-phosphate(2-) + ADP + H+  (cytosol)
   Genes: F914_RS13845

2. Sedoheptulose 1,7-bisphosphate D-glyceraldehyde-3-phosphate-lyase (FBA3), EC 4.1.2.13
   Sedoheptulose 1,7-bisphosphate <=> Dihydroxyacetone phosphate + D-Erythrose 4-phosphate  (cytosol)
   Genes: F914_RS15845

3. Transaldolase (TALA), EC 2.2.1.2
   Glyceraldehyde 3-phosphate + Sedoheptulose 7-phosphate <=> D-Erythrose 4-phosphate + D-Fructose 6-phosphate  (cytosol)
   Genes: 1217631.3.1622_41.peg

4. Transketolase (TKT2), EC 2.2.1.1
   D-Erythrose 4-phosphate + D-xylulose 5-phosphate(2-) <=> D-Fructose 6-phosphate + Glyceraldehyde 3-phosphate  (cytosol)
   Genes: 1217631.3.2180_42.peg or 1217631.3.2697_43.peg or 1217631.3.2698_44.peg

5. 2-dehydro-3-deoxy-D-gluconate-6-phosphate (EDA_R), EC 4.1.2.14
   2-Dehydro-3-deoxy-D-gluconate 6-phosphate <=> Glyceraldehyde 3-phosphate + Pyruvate  (cytosol)
   Genes: 1217631.3.3231_1.peg

6. Transketolase (TKT1), EC 2.2.1.1
   alpha-D-Ribose 5-phosphate + D-xylulose 5-phosphate(2-) <=> Glyceraldehyde 3-phosphate + Sedoheptulose 7-phosphate  (cytosol)
   Genes: 1217631.3.2180_42.peg or 1217631.3.2697_43.peg or 1217631.3.2698_44.peg

7. Glucose dehydrogenase (ubiquinone-8 as acceptor), periplasmatic (GLCDepp)
   D-glucose [periplasm] + H2O [periplasm] + Ubiquinone-8 [cytosol] => D-gluconate [periplasm] + H+ [periplasm] + Ubiquinol-8 [cytosol]

8. gluconokinase (GNK), EC 2.7.1.12
   ATP + D-gluconate => 6-Phospho-D-gluconate + ADP + H+  (cytosol)
   Genes: F914_RS21080

9. 6-phosphogluconate dehydratase (EDD), EC 4.2.1.12
   6-Phospho-D-gluconate => 2-Dehydro-3-deoxy-D-gluconate 6-phosphate + H2O  (cytosol)
   Genes: 1217631.3.3232_2.peg

10. beta-D-Glucose:quinone 1-oxoreductase (menaquinone) (GNOXmq)
   beta D-glucose + Menaquinone 8 <=> Gluconolactone + Menaquinol 8  (cytosol)
   Genes: 1217631.3.1787_17.peg or 1217631.3.622_17.peg

11. beta-D-Glucose:quinone 1-oxoreductase (ubiquinone), irreversible (GNOXuqi)
   beta D-glucose + Ubiquinone-8 => Gluconolactone + Ubiquinol-8  (cytosol)
   Genes: 1217631.3.1787_17.peg or 1217631.3.622_17.peg

12. Phosphopentomutase (PPM), EC 5.4.2.-, 5.4.2.2, 5.4.2.7
   alpha-D-Ribose 1-phosphate <=> alpha-D-Ribose 5-phosphate  (cytosol)

13. Phosphoribosylpyrophosphate Synthetase (PRPPS), EC 2.7.6.1
   ATP + alpha-D-Ribose 5-phosphate <=> AMP + H+ + 5-Phospho-alpha-D-ribose 1-diphosphate  (cytosol)
   Genes: F914_RS14545 or F914_RS19640

14. Ribose-5-Phosphate Isomerase (RPI), EC 5.3.1.6
   alpha-D-Ribose 5-phosphate <=> D-ribulose 5-phosphate(2-)  (cytosol)
   Genes: 1217631.3.1752_39.peg

15. Ribulose 5-Phosphate 3-Epimerase (RPE), EC 5.1.3.1
   D-ribulose 5-phosphate(2-) <=> D-xylulose 5-phosphate(2-)  (cytosol)
   Genes: F914_RS20285

16. Ribokinase (RBK), EC 2.7.1.15
   ATP + D-ribose => ADP + H+ + alpha-D-Ribose 5-phosphate  (cytosol)
   Genes: F914_RS13845

Genes: F914_RS13845, 1217631.3.3231_1.peg, 1217631.3.3232_2.peg, F914_RS15845, F914_RS21080, 1217631.3.1787_17.peg, 1217631.3.622_17.peg, F914_RS14545, F914_RS19640, F914_RS20285, 1217631.3.1752_39.peg, 1217631.3.1622_41.peg, 1217631.3.2180_42.peg, 1217631.3.2697_43.peg, 1217631.3.2698_44.peg